Histidine metabolism in an organism or community that the file does not name
Subsystem of BPE_RA4 (Devlin-Moyer/macaw), a genome-scale metabolic model of an organism or community that the file does not name. It holds 14 reactions and 18 genes.

1. N-Formyl-L-glutamate amidohydrolase, EC 3.5.1.68
   H2O + N-Formyl-L-glutamate <=> L-Glutamate + Formate  (system)
   Genes: BP2725 or BP2896

2. 5-Amino-2-oxopentanoate:2-oxoglutarate aminotransferase, EC 2.6.1.9
   2-Oxoglutarate + L-Histidinol phosphate <=> L-Glutamate + 3-(Imidazol-4-yl)-2-oxopropyl phosphate  (system)
   Genes: BP2194 or BP3769

3. Imidazole-glycerol-3-phosphate synthase, EC 2.4.2.-, 4.1.3.-
   L-Glutamine + N-(5'-Phospho-D-1'-ribulosylformimino)-5-amino-1-(5''-phospho-D-ribosyl)-4-imidazolecarboxamide <=> L-Glutamate + D-erythro-1-(Imidazol-4-yl)glycerol 3-phosphate + 1-(5'-Phosphoribosyl)-5-amino-4-imidazolecarboxamide  (system)
   Genes: BP3773 or BP3771

4. D-erythro-1-(Imidazol-4-yl)glycerol 3-phosphate hydro-lyase, EC 4.2.1.19
   D-erythro-1-(Imidazol-4-yl)glycerol 3-phosphate <=> H2O + 3-(Imidazol-4-yl)-2-oxopropyl phosphate  (system)
   Genes: BP3770

5. 1-(5-phospho-D-ribosyl)-ATP:diphosphate phospho-alpha-D-ribosyl-transferase, EC 2.4.2.17
   Diphosphate + 1-(5-Phospho-D-ribosyl)-ATP <=> ATP + 5-Phospho-alpha-D-ribose 1-diphosphate  (system)
   Genes: BP3767 or BP2189

6. L-histidinol-phosphate phosphohydrolase, EC 3.1.3.15
   H2O + L-Histidinol phosphate <=> Orthophosphate + L-Histidinol  (system)
   Genes: BP3770

7. L-Histidinol:NAD+ oxidoreductase, EC 1.1.1.23
   NAD+ + L-Histidinol <=> NADH + H+ + L-Histidinal  (system)
   Genes: BP3768

8. L-histidinal:NAD+ oxidoreductase, EC 1.1.1.23
   H2O + NAD+ + L-Histidinal <=> NADH + H+ + L-Histidine  (system)
   Genes: BP3768

9. S-adenosyl-L-methionine:L-histidine Nalpha-methyltransferase, EC 2.1.1.44
   3 S-Adenosyl-L-methionine + H+ + L-Histidine => 3 S-Adenosyl-L-homocysteine + Hercynine  (system)
   Genes: BP3515

10. Phosphoribosyl-ATP pyrophosphohydrolase, EC 3.6.1.31
   H2O + 1-(5-Phospho-D-ribosyl)-ATP <=> Diphosphate + Phosphoribosyl-AMP  (system)
   Genes: BP3774 or BP3775

11. 1-(5-phospho-D-ribosyl)-AMP 1,6-hydrolase, EC 3.5.4.19
   H2O + Phosphoribosyl-AMP <=> 5-(5-Phospho-D-ribosylaminoformimino)-1-(5-phosphoribosyl)-imidazole-4-carboxamide  (system)
   Genes: BP3774

12. N-(5'-phospho-D-ribosylformimino)-5-amino-1- (5''-phospho-D-ribosyl)-4-imidazolecarboxamide ketol-isomerase;, EC 5.3.1.16
   5-(5-Phospho-D-ribosylaminoformimino)-1-(5-phosphoribosyl)-imidazole-4-carboxamide <=> N-(5'-Phospho-D-1'-ribulosylformimino)-5-amino-1-(5''-phospho-D-ribosyl)-4-imidazolecarboxamide  (system)
   Genes: BP3772

13. Imidazole acetaldehyde:NAD+ oxidoreductase, EC 1.2.1.3
   H2O + NAD+ + Imidazole-4-acetaldehyde => NADH + H+ + Imidazole-4-acetate  (system)
   Genes: BP0465 or BP0207 or BP0919

14. N-methylhistamine:oxygen oxidoreductase (deaminating), EC 1.4.3.4, 1.4.3.22
   H2O + Oxygen + N-Methylhistamine => Ammonia + Hydrogen peroxide + Methylimidazole acetaldehyde  (system)
   Genes: BP2602

Genes: BP2725, BP2896, BP3767, BP2189, BP3768, BP3515, BP3770, BP2194, BP3769, BP3774, BP3775, BP0465, BP0207, BP0919, BP3773, BP3771, BP3772, BP2602